Lactobacillus kunkeei strain LAan (Tjmoutinho/Lactobacillus): Streptomycin biosynthesis
Organism: Apilactobacillus kunkeei
3 reactions and 4 genes.
The model file names no subsystems; reactions are grouped by the subsystem or pathway that their identifiers have in BiGG, VMH, KEGG or MetaCyc, so a group may be only a fragment of its pathway.

1. 1D-myo-Inositol 3-phosphate phosphohydrolase (rxn00883_c), EC 3.1.3.25
   H2O + Inositol 3-phosphate => Phosphate + L-Inositol  (cytosol)
   Genes: 148814_._10_._peg_._894

2. ATP:streptomycin 6-phosphotransferase (rxn01593_c), EC 2.7.1.72
   ATP + Streptomycin <=> ADP + Streptomycin 6-phosphate  (cytosol)
   Genes: 148814_._10_._peg_._1047 or 148814_._10_._peg_._606

3. ATP:D-glucose 6-phosphotransferase (rxn00216_c), EC 2.7.1.1, 2.7.1.2
   ATP + D-Glucose <=> ADP + H+ + D-glucose-6-phosphate  (cytosol)
   Genes: 148814_._10_._peg_._753